Path2Models BMID000000141334: Carbon fixation in photosynthetic organisms
Organism: Fusobacterium nucleatum subsp. nucleatum (strain ATCC 25586 / CIP 101130 / JCM 8532 / LMG 13131)
15 reactions and 14 genes.
The model assigns no subsystems; reactions are grouped by the KEGG pathway of their KEGG reaction, so a group may be only a fragment of its pathway. Arrows are two-way because the pipeline did not curate directions.

1. D-fructose-1,6-bisphosphate D-glyceraldehyde-3-phosphate-lyase (glycerone-phosphate-forming), EC 4.1.2.13
   D-fructofuranose 1,6-bisphosphate(4-) <=> D-glyceraldehyde 3-phosphate + glycerone phosphate  (intracellular)
   Genes: FN0322

2. D-glyceraldehyde-3-phosphate:NAD+ oxidoreductase (phosphorylating), EC 1.2.1.12, 1.2.1.13, 1.2.1.59
   H(+) + NADH(2-) + 3-phosphonato-D-glyceroyl phosphate(4-) <=> D-glyceraldehyde 3-phosphate + NAD(+) + phosphate  (intracellular)
   Genes: FN0652

3. D-glyceraldehyde-3-phosphate aldose-ketose-isomerase, EC 5.3.1.1
   glycerone phosphate <=> D-glyceraldehyde 3-phosphate  (intracellular)
   Genes: FN1366

4. Sedoheptulose-7-phosphate:D-glyceraldehyde-3-phosphate glycolaldehyde transferase, EC 2.2.1.1
   sedoheptulose 7-phosphate(2-) + D-glyceraldehyde 3-phosphate <=> D-xylulose 5-phosphate(2-) + D-ribose 5-phosphate  (intracellular)
   Genes: FN0294 or FN0295

5. D-ribose-5-phosphate aldose-ketose-isomerase, EC 5.3.1.20, 5.3.1.6
   D-ribulose 5-phosphate(2-) <=> D-ribose 5-phosphate  (intracellular)
   Genes: FN1874

6. D-Ribulose-5-phosphate 3-epimerase, EC 5.1.3.1
   D-xylulose 5-phosphate(2-) <=> D-ribulose 5-phosphate(2-)  (intracellular)
   Genes: FN0680

7. D-Fructose 6-phosphate:D-glyceraldehyde-3-phosphate glycolaldehyde transferase, EC 2.2.1.1
   D-xylulose 5-phosphate(2-) + D-erythrose 4-phosphate(2-) <=> D-glyceraldehyde 3-phosphate + beta-D-fructofuranose 6-phosphate(2-)  (intracellular)
   Genes: FN0294 or FN0295

8. D-glyceraldehyde-3-phosphate:NADP+ oxidoreductase (phosphorylating), EC 1.2.1.13, 1.2.1.59
   H(+) + 3-phosphonato-D-glyceroyl phosphate(4-) + NADPH <=> NADP(+) + D-glyceraldehyde 3-phosphate + phosphate  (intracellular)
   Genes: FN0652

9. D-Fructose-1,6-bisphosphate 1-phosphohydrolase, EC 3.1.3.11
   H2O + D-fructofuranose 1,6-bisphosphate(4-) <=> beta-D-fructofuranose 6-phosphate(2-) + phosphate  (intracellular)
   Genes: FN0798 or FN1159 or FN0410

10. Sedoheptulose 1,7-bisphosphate D-glyceraldehyde-3-phosphate-lyase, EC 4.1.2.-, 4.1.2.13
   D-erythrose 4-phosphate(2-) + glycerone phosphate <=> sedoheptulose 1,7-bisphosphate(4-)  (intracellular)
   Genes: FN0322

11. ATP:3-phospho-D-glycerate 1-phosphotransferase, EC 2.7.2.3
   3-phosphonato-D-glyceroyl phosphate(4-) + ADP <=> 3-phospho-D-glycerate + ATP  (intracellular)
   Genes: FN0654

12. ATP:pyruvate,phosphate phosphotransferase, EC 2.7.9.1
   pyruvate + ATP + phosphate <=> H(+) + diphosphate(3-) + AMP + phosphoenolpyruvate  (intracellular)
   Genes: FN0796

13. ATP:oxaloacetate carboxy-lyase (transphosphorylating;phosphoenolpyruvate-forming), EC 4.1.1.49
   CO(2) + ADP + phosphoenolpyruvate <=> ATP + oxaloacetate  (intracellular)
   Genes: FN1120

14. L-Aspartate:2-oxoglutarate aminotransferase, EC 2.6.1.1
   oxaloacetate + L-glutamate <=> 2-oxoglutarate + L-aspartate(1-)  (intracellular)
   Genes: FN1152

15. phosphate:oxaloacetate carboxy-lyase (adding phosphate;phosphoenolpyruvate-forming), EC 4.1.1.31
   H(+) + oxaloacetate + phosphate <=> CO(2) + H2O + phosphoenolpyruvate  (intracellular)
   Genes: FN1120